SRR9275468.asm1 (Gibbons-Lab/2021_microbiome_course_data): Transport, Outer Membrane Porin
Organism: an organism or community that the file does not name
82 reactions and 2 genes.
The model file names no subsystems; reactions are grouped by the subsystem or pathway that their identifiers have in BiGG, VMH, KEGG or MetaCyc, so a group may be only a fragment of its pathway.

- 2',3'-Cyclic AMP [extracellular space] <=> 2',3'-Cyclic AMP [periplasm]. 23cAMP transport via diffusion (extracellular to periplasm), no gene assigned.
- 2',3'-Cyclic CMP [extracellular space] <=> 2',3'-Cyclic CMP [periplasm]. 23cCMP transport via diffusion (extracellular to periplasm), no gene assigned.
- 2',3'-Cyclic GMP [extracellular space] <=> 2',3'-Cyclic GMP [periplasm]. 23cGMP transport via diffusion (extracellular to periplasm), no gene assigned.
- 2',3'-Cyclic UMP [extracellular space] <=> 2',3'-Cyclic UMP [periplasm]. 23cUMP transport via diffusion (extracellular to periplasm), no gene assigned.
- L-alanine-D-glutamate-meso-2,6-diaminoheptanedioate [extracellular space] <=> L-alanine-D-glutamate-meso-2,6-diaminoheptanedioate [periplasm]. LalaDgluMdap (tripeptide) transport via diffusion (extracellular to periplasm), no gene assigned.
- N-Acetyl-D-glucosamine [extracellular space] <=> N-Acetyl-D-glucosamine [periplasm]. N-Acetyl-D-glucosamine transport via diffusion (extracellular to periplasm), no gene assigned.
- L-Alanine [extracellular space] <=> L-Alanine [periplasm]. L-alanine transport via diffusion (extracellular to periplasm), no gene assigned.
- N-Acetyl-D-glucosamine(anhydrous)N-Acetylmuramic acid [extracellular space] <=> N-Acetyl-D-glucosamine(anhydrous)N-Acetylmuramic acid [periplasm]. GlcNAc-anhMurNAc transport via diffusion (extracellular to periplasm), no gene assigned.
- L-Arginine [extracellular space] <=> L-Arginine [periplasm]. L-arginine transport via diffusion (extracellular to periplasm), no gene assigned.
- L-Asparagine [extracellular space] <=> L-Asparagine [periplasm]. L-asparagine transport via diffusion (extracellular to periplasm), no gene assigned.
- Butyrate (n-C4:0) [extracellular space] <=> Butyrate (n-C4:0) [periplasm]. Butyrate transport via diffusion (extracellular to periplasm), no gene assigned.
- Cadmium [extracellular space] <=> Cadmium [periplasm]. Cadmium (Cd+2) transport via diffusion (extracellular to periplasm), no gene assigned.
- Cellobiose [extracellular space] <=> Cellobiose [periplasm]. Cellobiose transport transport via diffusion extracellular to periplasm, no gene assigned.
- Chloramphenicol [extracellular space] <=> Chloramphenicol [periplasm]. Chloramphenicol transport via diffusion (extracellular to periplasm), no gene assigned.
- CO2 [extracellular space] <=> CO2 [periplasm]. CO2 transport via diffusion (extracellular to periplasm), spontaneous (no gene).
- L-Carnitine [extracellular space] <=> L-Carnitine [periplasm]. L-carnitine transport via diffusion (extracellular to periplasm), no gene assigned.
- DAMP [extracellular space] <=> DAMP [periplasm]. DAMP transport via diffusion (extracellular to periplasm), no gene assigned.
- D Arabinose [extracellular space] <=> D Arabinose [periplasm]. D-arabinose transport via diffusion (extracellular to periplasm), no gene assigned.
- Decanoate (n-C10:0) [extracellular space] <=> Decanoate (n-C10:0) [periplasm]. Decanoate transport via diffusion (extracellular to periplasm), no gene assigned.
- DCMP [extracellular space] <=> DCMP [periplasm]. DCMP transport via diffusion (extracellular to periplasm), no gene assigned.
- DGMP [extracellular space] <=> DGMP [periplasm]. DGMP transport via diffusion (extracellular to periplasm), no gene assigned.
- DIMP C10H12N4O7P [extracellular space] <=> DIMP C10H12N4O7P [periplasm]. DIMP transport via diffusion (extracellular to periplasm), no gene assigned.
- Doxorubicin [extracellular space] <=> Doxorubicin [periplasm]. Doxorubicin transport via diffusion (extracellular to periplasm), no gene assigned.
- DTMP [extracellular space] <=> DTMP [periplasm]. DTMP transport via diffusion (extracellular to periplasm), no gene assigned.
- DUMP [extracellular space] <=> DUMP [periplasm]. DUMP transport via diffusion (extracellular to periplasm), no gene assigned.
- Ethanolamine [extracellular space] <=> Ethanolamine [periplasm]. Ethanolamine transport via diffusion (extracellular), no gene assigned.
- Fe2+ [extracellular space] <=> Fe2+ [periplasm]. Iron (II) transport via diffusion (extracellular to periplasm), encoded by k79_46_57.
- D-Fructose [extracellular space] <=> D-Fructose [periplasm]. D-fructose transport via diffusion (extracellular to periplasm), no gene assigned.
- L-Fucose [extracellular space] <=> L-Fucose [periplasm]. L-fucose transport via diffusion (extracellular to periplasm), no gene assigned.
- Fusidic acid [extracellular space] <=> Fusidic acid [periplasm]. Fusidic acid transport via diffusion (extracellular to periplasm), no gene assigned.
- Glycerophosphoglycerol [extracellular space] <=> Glycerophosphoglycerol [periplasm]. Glycerophoglycerol transport via diffusion (extracellular to periplasm), no gene assigned.
- Beta D-Galactose [extracellular space] <=> Beta D-Galactose [periplasm]. Beta D-galactose transport via diffusion (extracellular to periplasm), no gene assigned.
- L-Glutamine [extracellular space] <=> L-Glutamine [periplasm]. L-glutamine transport via diffusion (extracellular to periplasm), no gene assigned.
- L-Glutamate [extracellular space] <=> L-Glutamate [periplasm]. L-glutamate transport via diffusion (extracellular to periplasm), no gene assigned.
- Glycine betaine [extracellular space] <=> Glycine betaine [periplasm]. Glycine betaine transport via diffusion (extracellular to periplasm), no gene assigned.
- Glycerol 2-phosphate [extracellular space] <=> Glycerol 2-phosphate [periplasm]. Glycerol-2-phosphate transport via diffusion (extracellular to periplasm), no gene assigned.
- Reduced glutathione [extracellular space] <=> Reduced glutathione [periplasm]. Glutathione transport via diffusion (extracellular to periplasm), no gene assigned.
- H2O [extracellular space] <=> H2O [periplasm]. H2O transport via diffusion (extracellular to periplasm), spontaneous (no gene).
- Hydrogen sulfide [extracellular space] <=> Hydrogen sulfide [periplasm]. H2s transport via diffusion (extracellular to periplasm), no gene assigned.
- L-Histidine [extracellular space] <=> L-Histidine [periplasm]. L-histidine transport via diffusion (extracellular to periplasm), no gene assigned.
- Hexanoate (n-C6:0) [extracellular space] <=> Hexanoate (n-C6:0) [periplasm]. Hexanoate transport via diffusion (extracellular to periplasm), no gene assigned.
- L-Isoleucine [extracellular space] <=> L-Isoleucine [periplasm]. L-isoleucine transport via diffusion (extracellular to periplasm), no gene assigned.
- Indole [extracellular space] <=> Indole [periplasm]. Indole transport via diffusion (extracellular to periplasm), no gene assigned.
- L-alanine-D-glutamate [extracellular space] <=> L-alanine-D-glutamate [periplasm]. L-alanyl-D-glutamate transport via diffusion (extracellular to periplasm), no gene assigned.
- L-alanine-L-glutamate [extracellular space] <=> L-alanine-L-glutamate [periplasm]. L-alanyl-L-glutamate transport via diffusion (extracellular to periplasm), no gene assigned.
- Lactose [extracellular space] <=> Lactose [periplasm]. Lactose transport via diffusion (extracellular to periplasm), no gene assigned.
- L-Lyxose [extracellular space] <=> L-Lyxose [periplasm]. L-Lyxose transport via diffusion (extracellular to periplasm), no gene assigned.
- 2(alpha-D-Mannosyl)-D-glycerate [extracellular space] <=> 2(alpha-D-Mannosyl)-D-glycerate [periplasm]. 2-O-alpha-mannosyl-D-glycerate transport via diffusion (extracellular to periplasm), no gene assigned.
- D-Mannose [extracellular space] <=> D-Mannose [periplasm]. D-mannose transport via diffusion (extracellular to periplasm), no gene assigned.
- Methanol [extracellular space] <=> Methanol [periplasm]. Methanol transport via diffusion (extracellular to periplasm), spontaneous (no gene).
- L-Methionine [extracellular space] <=> L-Methionine [periplasm]. L-methionine transport via diffusion (extracellular to periplasm), no gene assigned.
- Magnesium [extracellular space] <=> Magnesium [periplasm]. Magnesium (Mg+2) transport via diffusion (extracellular to periplasm), no gene assigned.
- Ammonium [extracellular space] <=> Ammonium [periplasm]. Ammonia transport via diffusion (extracellular to periplasm), spontaneous (no gene).
- Nitrite [extracellular space] <=> Nitrite [periplasm]. Nitrite transport via diffusion (extracellular to periplasm), no gene assigned.
- Nitrate [extracellular space] <=> Nitrate [periplasm]. Nitrate transport via diffusion (extracellular to periplasm), no gene assigned.
- O2 [extracellular space] <=> O2 [periplasm]. Oxygen transport via diffusion (extracellular to periplasm), spontaneous (no gene).
- Octanoate (n-C8:0) [extracellular space] <=> Octanoate (n-C8:0) [periplasm]. Octanoate transport via diffusion (extracellular to periplasm), no gene assigned.
- Ornithine [extracellular space] <=> Ornithine [periplasm]. Ornithine transport via diffusion (extracellular to periplasm), no gene assigned.
- Phenylacetaldehyde [extracellular space] <=> Phenylacetaldehyde [periplasm]. Phenethylacetaldehyde transport via diffusion (extracellular to periplasm), no gene assigned.
- Phenethylamine [extracellular space] <=> Phenethylamine [periplasm]. Phenethylamine transport via diffusion (extracellular to periplasm), no gene assigned.
- Phosphonate [extracellular space] <=> Phosphonate [periplasm]. Phosphonate transport via diffusion (extracellular to periplasm), no gene assigned.
- L-Prolinylglycine [extracellular space] <=> L-Prolinylglycine [periplasm]. L-Prolinylglycine transport via diffusion (extracellular to periplasm), no gene assigned.
- L-Proline [extracellular space] <=> L-Proline [periplasm]. L-proline transport via diffusion (extracellular to periplasm), no gene assigned.
- O-Phospho-L-serine [extracellular space] <=> O-Phospho-L-serine [periplasm]. Phospho-L-serine transport via diffusion (extracellular to periplasm), no gene assigned.
- Putrescine [extracellular space] <=> Putrescine [periplasm]. Putrescine transport via diffusion (extracellular to periplasm), no gene assigned.
- Alpha-D-Ribose 5-phosphate [extracellular space] <=> Alpha-D-Ribose 5-phosphate [periplasm]. Ribose 5-phosphate transport via diffusion (extracellular to periplasm), no gene assigned.
- L-Rhamnose [extracellular space] <=> L-Rhamnose [periplasm]. L-rhamnose transport via diffusion (extracellular to periplasm), no gene assigned.
- Salmochelin-SX [extracellular space] <=> Salmochelin-SX [periplasm]. Salmochelin SX via diffusion extracellular to periplasm, no gene assigned.
- Selenate [extracellular space] <=> Selenate [periplasm]. Selenate transport via diffusion (extracellular to periplasm), no gene assigned.
- Selenite [extracellular space] <=> Selenite [periplasm]. Selenite transport via diffusion (extracellular to periplasm), no gene assigned.
- Sulfite [extracellular space] <=> Sulfite [periplasm]. Sulfite transport via diffusion (extracellular to periplasm), no gene assigned.
- Sulfate [extracellular space] <=> Sulfate [periplasm]. Sulfate transport via diffusion (extracellular to periplasm), encoded by k79_337_6.
- Spermidine [extracellular space] <=> Spermidine [periplasm]. Spermidine transport via diffusion (extracellular to periplasm), no gene assigned.
- Sucrose [extracellular space] <=> Sucrose [periplasm]. Sucrose transport transport via diffusion (extracellular to periplasm), no gene assigned.
- Tetrathionate [extracellular space] <=> Tetrathionate [periplasm]. Tetrathionate transport via diffusion extracellular to periplasm, no gene assigned.
- L-Threonine O-3-phosphate [extracellular space] <=> L-Threonine O-3-phosphate [periplasm]. Phospho-L-threonine transport via diffusion (extracellular to periplasm), no gene assigned.
- Trehalose [extracellular space] <=> Trehalose [periplasm]. Trehalose transport via diffusion (extracellular to periplasm), no gene assigned.
- Tetracycline [extracellular space] <=> Tetracycline [periplasm]. Tetracycline transport via diffusion (extracellular to periplasm), no gene assigned.
- UDPglucose [extracellular space] <=> UDPglucose [periplasm]. UDPglucose transport via diffusion (extracellular to periplasm), no gene assigned.
- L-Valine [extracellular space] <=> L-Valine [periplasm]. L-valine transport via diffusion (extracellular to periplasm), no gene assigned.
- Xanthosine 5'-phosphate [extracellular space] <=> Xanthosine 5'-phosphate [periplasm]. XMP transport via diffusion (extracellular to periplasm), no gene assigned.
- D-Xylose [extracellular space] <=> D-Xylose [periplasm]. D-xylose transport via diffusion (extracellular to periplasm), no gene assigned.